AGORA2 Salmonella enterica subsp enterica serovar Agona str 29 O 08: Transport, periplasmatic (part 1 of 2)
Organism: Salmonella enterica subsp enterica serovar Agona str 29 O 08
434 reactions.

1. (S)-propane-1,2-diol diffusion extracellular to periplasm (12PPD_Stex)
   (S)-propane-1,2-diol [extracellular space] <-> (S)-propane-1,2-diol [periplasm]

2. S-Propane-1,2-diol facilitated transport, periplasmatic (12PPDtpp)
   (S)-propane-1,2-diol [periplasm] <-> (S)-propane-1,2-diol [cytosol]

3. 1,5-Diaminopentane diffusion extracellular to periplasm (15DAPtex)
   1,5-Diaminopentane [extracellular space] <-> 1,5-Diaminopentane [periplasm]

4. Lysine/Cadaverine antiporter, periplasmatic (CADVtpp)
   1,5-Diaminopentane [cytosol] + H+ [periplasm] + L-lysine [periplasm] <-> 1,5-Diaminopentane [periplasm] + H+ [cytosol] + L-lysine [cytosol]

5. L-lysine reversible transport via proton symport, periplasmatic (LYSt2rpp)
   H+ [periplasm] + L-lysine [periplasm] <-> H+ [cytosol] + L-lysine [cytosol]

6. L-lysine transport out via proton antiport (cytoplasm to extracellular), periplasmatic (LYSt3pp)
   H+ [periplasm] + L-lysine [cytosol] -> H+ [cytosol] + L-lysine [periplasm]

7. L-lysine diffusion extracellular to periplasm (LYS_Ltex)
   L-lysine [extracellular space] <-> L-lysine [periplasm]

8. 1,5-Diaminopentane (cadaverine) export, periplasmatic (15DAPtpp)
   1,5-Diaminopentane [cytosol] -> 1,5-Diaminopentane [periplasm]

9. 2-Dehydro-3-deoxy-D-gluconate diffusion extracellular to periplasm (2DDGLCNtex)
   2-Dehydro-3-deoxy-D-gluconate [extracellular space] <-> 2-Dehydro-3-deoxy-D-gluconate [periplasm]

10. 2-dehydro-3-deoxy-D-gluconate transport via proton symport, reversible, periplasmatic (DDGLCNt2rpp)
   2-Dehydro-3-deoxy-D-gluconate [periplasm] + H+ [periplasm] <-> 2-Dehydro-3-deoxy-D-gluconate [cytosol] + H+ [cytosol]

11. 2-Demethylmenaquinone 8 diffusion extracellular to periplasm (2DMMQ8tex)
   2-Demethylmenaquinone 8 [extracellular space] <-> 2-Demethylmenaquinone 8 [periplasm]

12. 2-Demethylmenaquinone 8 uptake via ABC transporter, periplasmatic (2DMMQ8abcpp)
   2-Demethylmenaquinone 8 [periplasm] + ATP [cytosol] + H2O [cytosol] -> 2-Demethylmenaquinone 8 [cytosol] + ADP [cytosol] + H+ [cytosol] + phosphate [cytosol]

13. (3,4-dihydroxyphenyl)acetate diffusion extracellular to periplasm (34DHPHAtex)
   (3,4-dihydroxyphenyl)acetate [extracellular space] <-> (3,4-dihydroxyphenyl)acetate [periplasm]

14. (3,4-dihydroxyphenyl)acetate transport in via proton symport reversible, periplasmatic (34DHPHAt2rpp)
   (3,4-dihydroxyphenyl)acetate [periplasm] + H+ [periplasm] <-> (3,4-dihydroxyphenyl)acetate [cytosol] + H+ [cytosol]

15. L-dopa diffusion extracellular to periplasm (34DHPHEtex)
   L-dopa [extracellular space] <-> L-dopa [periplasm]

16. L-Dopa/Dopamine antiport, periplasmatic (DOPA34DHPHEtpp)
   L-dopa [periplasm] + Dopamine [cytosol] <-> L-dopa [cytosol] + Dopamine [periplasm]

17. Dopamine diffusion extracellular to periplasm (DOPAtex)
   Dopamine [extracellular space] <-> Dopamine [periplasm]

18. 3-Hydroxyphenylacetate diffusion extracellular to periplasm (3HPHACtex)
   3-Hydroxyphenylacetate [extracellular space] <-> 3-Hydroxyphenylacetate [periplasm]

19. 3-Hydroxyphenylacetate transport in via proton symport reversible, periplasmatic (33HPHACt2rpp)
   3-Hydroxyphenylacetate [periplasm] + H+ [periplasm] <-> 3-Hydroxyphenylacetate [cytosol] + H+ [cytosol]

20. 4-Aminobutanoate diffusion extracellular to periplasm (4ABUTtex)
   4-Aminobutanoate [extracellular space] <-> 4-Aminobutanoate [periplasm]

21. Transport of 4-Aminobutyrate  via Proton Symport, Reversible, periplasmatic (ABUTt2rpp)
   4-Aminobutanoate [periplasm] + H+ [periplasm] <-> 4-Aminobutanoate [cytosol] + H+ [cytosol]

22. 5-aminosalicylic acid (Mesalamine) diffusion extracellular to periplasm (5ASAtex)
   5-Aminosalicylic Acid (Mesalamine) [extracellular space] <-> 5-Aminosalicylic Acid (Mesalamine) [periplasm]

23. 5-aminosalicylic acid permease, periplasmatic (5ASAppp)
   5-Aminosalicylic Acid (Mesalamine) [periplasm] <-> 5-Aminosalicylic Acid (Mesalamine) [cytosol]

24. 5-Fluorouracil diffusion extracellular to periplasm (5FURAtex)
   5-Fluorouracil [extracellular space] <-> 5-Fluorouracil [periplasm]

25. 5-Fluorouracil transport via Faciliated Diffusion, periplasmatic (5FURAtpp)
   5-Fluorouracil [periplasm] <-> 5-Fluorouracil [cytosol]

26. 7-Aminoclonazepam diffusion extracellular to periplasm (7A_CZPtex)
   7-Aminoclonazepam [extracellular space] <-> 7-Aminoclonazepam [periplasm]

27. N-Acetyl-5-Aminosalicylic Acid permease, periplasmatic (AC5ASAppp)
   N-Acetyl-5-Aminosalicylic Acid [cytosol] <-> N-Acetyl-5-Aminosalicylic Acid [periplasm]

28. N-Acetyl-5-Aminosalicylic Acid diffusion extracellular to periplasm (AC5ASAtex)
   N-Acetyl-5-Aminosalicylic Acid [extracellular space] <-> N-Acetyl-5-Aminosalicylic Acid [periplasm]

29. acetaldehyde diffusion extracellular to periplasm (ACALDtex)
   Acetaldehyde [extracellular space] <-> Acetaldehyde [periplasm]

30. Acetaldehyde Reversible Transport, periplasmatic (ACALDtpp)
   Acetaldehyde [periplasm] <-> Acetaldehyde [cytosol]

31. N-acetyl-D-glucosamine diffusion extracellular to periplasm (ACGAMtex)
   N-acetyl-D-glucosamine [extracellular space] <-> N-acetyl-D-glucosamine [periplasm]

32. N-acetylglucosamine transport via proton symport irreversible, periplasmatic (ACGAMt2pp)
   N-acetyl-D-glucosamine [periplasm] + H+ [periplasm] -> N-acetyl-D-glucosamine [cytosol] + H+ [cytosol]

33. N-Acetyl-D-glucosamine transport via PEP:Pyr PTS, periplasmatic (ACGAptspp)
   N-acetyl-D-glucosamine [periplasm] + Phosphoenolpyruvate [cytosol] -> N-acetyl-D-glucosamine 6-phosphate(2-) [cytosol] + Pyruvate [cytosol]

34. Transport of Pyruvate Reversible via Proton Symport, periplasmatic (PYRt2rpp)
   H+ [periplasm] + Pyruvate [periplasm] <-> H+ [cytosol] + Pyruvate [cytosol]

35. N-Acetylisoniazid permease, periplasmatic (ACISNZDppp)
   N-Acetylisoniazid [cytosol] <-> N-Acetylisoniazid [periplasm]

36. N-Acetylisoniazid diffusion extracellular to periplasm (ACISNZDtex)
   N-Acetylisoniazid [extracellular space] <-> N-Acetylisoniazid [periplasm]

37. N-acetylneuraminate diffusion extracellular to periplasm (ACNAMtex)
   N-acetylneuraminate [extracellular space] <-> N-acetylneuraminate [periplasm]

38. N-acetylneuraminic acid uptake via ABC transporter, periplasmatic (ACNAMabcpp)
   N-acetylneuraminate [periplasm] + ATP [cytosol] + H2O [cytosol] -> N-acetylneuraminate [cytosol] + ADP [cytosol] + H+ [cytosol] + phosphate [cytosol]

39. acetate diffusion extracellular to periplasm (ACtex)
   Acetate [extracellular space] <-> Acetate [periplasm]

40. acetate transporter, periplasmatic (ACtrpp)
   Acetate [periplasm] <-> Acetate [cytosol]

41. Adenine diffusion extracellular to periplasm (ADEtex)
   Adenine [extracellular space] <-> Adenine [periplasm]

42. Adenosine diffusion extracellular to periplasm (ADNtex)
   Adenosine [extracellular space] <-> Adenosine [periplasm]

43. Adenosine Transport Cnt3, periplasmatic (ADNCNT3tcpp)
   Adenosine [periplasm] + H+ [periplasm] <-> Adenosine [cytosol] + H+ [cytosol]

44. Adenosylcobalamin diffusion extracellular to periplasm (ADOCBLtex)
   Adenosylcobalamin [extracellular space] <-> Adenosylcobalamin [periplasm]

45. 2-Oxoglutarate diffusion extracellular to periplasm (AKGtex)
   2-Oxoglutarate [extracellular space] <-> 2-Oxoglutarate [periplasm]

46. 2-oxoglutarate reversible transport via symport, periplasmatic (AKGt2rpp)
   2-Oxoglutarate [periplasm] + H+ [periplasm] <-> 2-Oxoglutarate [cytosol] + H+ [cytosol]

47. L-alanyl-L-aspartate diffusion extracellular to periplasm (ALAASPtex)
   L-alanyl-L-aspartate [extracellular space] <-> L-alanyl-L-aspartate [periplasm]

48. L-alanyl-L-aspartate transport via ABC system, periplasmatic (ALAASPabcpp)
   L-alanyl-L-aspartate [periplasm] + ATP [cytosol] + H2O [cytosol] -> ADP [cytosol] + L-alanyl-L-aspartate [cytosol] + H+ [cytosol] + phosphate [cytosol]

49. L-alanyl-L-glutamine diffusion extracellular to periplasm (ALAGLNtex)
   L-alanyl-L-glutamine [extracellular space] <-> L-alanyl-L-glutamine [periplasm]

50. L-alanyl-L-glutamine transport via ABC system, periplasmatic (ALAGLNabcpp)
   L-alanyl-L-glutamine [periplasm] + ATP [cytosol] + H2O [cytosol] -> ADP [cytosol] + L-alanyl-L-glutamine [cytosol] + H+ [cytosol] + phosphate [cytosol]

51. L-alanyl-L-glutamate diffusion extracellular to periplasm (ALAGLUtex)
   L-alanyl-L-glutamate [extracellular space] <-> L-alanyl-L-glutamate [periplasm]

52. L-alanyl-L-glutamate transport via ABC system, periplasmatic (ALAGLUabcpp)
   L-alanyl-L-glutamate [periplasm] + ATP [cytosol] + H2O [cytosol] -> ADP [cytosol] + L-alanyl-L-glutamate [cytosol] + H+ [cytosol] + phosphate [cytosol]

53. L-alanylglycine diffusion extracellular to periplasm (ALAGLYtex)
   L-alanylglycine [extracellular space] <-> L-alanylglycine [periplasm]

54. L-alanylglycine transport via ABC system, periplasmatic (ALAGLYabcpp)
   L-alanylglycine [periplasm] + ATP [cytosol] + H2O [cytosol] -> ADP [cytosol] + L-alanylglycine [cytosol] + H+ [cytosol] + phosphate [cytosol]

55. L-alanyl-L-histidine diffusion extracellular to periplasm (ALAHIStex)
   L-alanyl-L-histidine [extracellular space] <-> L-alanyl-L-histidine [periplasm]

56. L-alanyl-L-histidine transport via ABC system, periplasmatic (ALAHISabcpp)
   L-alanyl-L-histidine [periplasm] + ATP [cytosol] + H2O [cytosol] -> ADP [cytosol] + L-alanyl-L-histidine [cytosol] + H+ [cytosol] + phosphate [cytosol]

57. L-alanyl-L-leucine diffusion extracellular to periplasm (ALALEUtex)
   L-alanyl-L-leucine [extracellular space] <-> L-alanyl-L-leucine [periplasm]

58. L-alanyl-L-leucine transport via ABC system, periplasmatic (ALALEUabcpp)
   L-alanyl-L-leucine [periplasm] + ATP [cytosol] + H2O [cytosol] -> ADP [cytosol] + L-alanyl-L-leucine [cytosol] + H+ [cytosol] + phosphate [cytosol]

59. L-alanyl-L-threonine diffusion extracellular to periplasm (ALATHRtex)
   L-alanyl-L-threonine [extracellular space] <-> L-alanyl-L-threonine [periplasm]

60. L-alanyl-L-threonine transport via ABC system, periplasmatic (ALATHRabcpp)
   L-alanyl-L-threonine [periplasm] + ATP [cytosol] + H2O [cytosol] -> ADP [cytosol] + L-alanyl-L-threonine [cytosol] + H+ [cytosol] + phosphate [cytosol]

61. D-alanine diffusion extracellular to periplasm (ALA_Dtex)
   D-alanine [extracellular space] <-> D-alanine [periplasm]

62. D-Alanine Transport via Proton Symport, periplasmatic (DALAt2rpp)
   D-alanine [periplasm] + H+ [periplasm] <-> D-alanine [cytosol] + H+ [cytosol]

63. L-alanine diffusion extracellular to periplasm (ALA_Ltex)
   L-alanine [extracellular space] <-> L-alanine [periplasm]

64. Transport of Alanine via Pat4, periplasmatic (ALAPAT4tepp)
   L-alanine [periplasm] <-> L-alanine [cytosol]

65. L-alanine transport in via proton symport, periplasmatic (ALAt2pp)
   L-alanine [periplasm] + H+ [periplasm] -> L-alanine [cytosol] + H+ [cytosol]

66. Allantoin diffusion extracellular to periplasm (ALLTNtex)
   Allantoin [extracellular space] <-> Allantoin [periplasm]

67. Allatoin transport in via proton symport, periplasmatic (ALLTNt2rpp)
   Allantoin [periplasm] + H+ [periplasm] <-> Allantoin [cytosol] + H+ [cytosol]

68. 7-Amino Nitrozepam diffusion extracellular to periplasm (ANZPtex)
   7-Amino Nitrozepam [extracellular space] <-> 7-Amino Nitrozepam [periplasm]

69. Arabinotriose diffusion extracellular to periplasm (ARABTTRtex)
   Arabinotriose [extracellular space] <-> Arabinotriose [periplasm]

70. L-arabinose diffusion extracellular to periplasm (ARAB_Ltex)
   L-arabinose [extracellular space] <-> L-arabinose [periplasm]

71. L-arabinose transport via ABC system, periplasmatic (ARBabcpp), EC 3.6.3.17
   L-arabinose [periplasm] + ATP [cytosol] + H2O [cytosol] -> ADP [cytosol] + L-arabinose [cytosol] + H+ [cytosol] + phosphate [cytosol]

72. Arbutin diffusion extracellular to periplasm (ARBTtex)
   Arbutin [extracellular space] <-> Arbutin [periplasm]

73. arbutin transport via PEP:Pyr PTS, periplasmatic (ARBTptspp)
   Arbutin [periplasm] + Phosphoenolpyruvate [cytosol] -> Arbutin 6-phosphate [cytosol] + Pyruvate [cytosol]

74. L-arginine diffusion extracellular to periplasm (ARG_Ltex)
   L-arginine [extracellular space] <-> L-arginine [periplasm]

75. Y+Lat2 Utilized Transport, periplasmatic (r1667pp)
   L-arginine [periplasm] + Ornithine [cytosol] <-> L-arginine [cytosol] + Ornithine [periplasm]

76. ornithine transport via ABC system, periplasmatic (ORNabcpp), EC 3.6.3.21
   ATP [cytosol] + H2O [cytosol] + Ornithine [periplasm] -> ADP [cytosol] + H+ [cytosol] + Ornithine [cytosol] + phosphate [cytosol]

77. orntithine reversible transport in via proton symport, periplasmatic (ORNt2rpp)
   H+ [periplasm] + Ornithine [periplasm] <-> H+ [cytosol] + Ornithine [cytosol]

78. putrescine/ornithine antiporter, periplasmatic (PTRCORNt7pp)
   Ornithine [cytosol] + Putrescine [periplasm] <-> Ornithine [periplasm] + Putrescine [cytosol]

79. Ornithine diffusion extracellular to periplasm (ORNtex)
   Ornithine [extracellular space] <-> Ornithine [periplasm]

80. L-aspartate diffusion extracellular to periplasm (ASP_Ltex)
   L-aspartate [extracellular space] <-> L-aspartate [periplasm]

81. L-aspartate transport via ABC system, periplasmatic (ASPabcpp), EC 3.6.3.21
   L-aspartate [periplasm] + ATP [cytosol] + H2O [cytosol] -> ADP [cytosol] + L-aspartate [cytosol] + H+ [cytosol] + phosphate [cytosol]

82. Aspartate transport via proton symport (2 H) irreversible, periplasmatic (ASPt2_2ipp)
   L-aspartate [periplasm] + 2 H+ [periplasm] -> L-aspartate [cytosol] + 2 H+ [cytosol]

83. L-asparate transport via proton symport (3 H), periplasmatic (ASPt2_3pp)
   L-aspartate [periplasm] + 3 H+ [periplasm] -> L-aspartate [cytosol] + 3 H+ [cytosol]

84. Benzamide transport via proton symport, periplasm (BZAMt2rpp)
   Benzamide [periplasm] + H+ [periplasm] <-> Benzamide [cytosol] + H+ [cytosol]

85. beta-glucuronidase reaction product export Benzoate, periplasmatic (BZtepp)
   benzoate [cytosol] -> benzoate [periplasm]

86. benzoate diffusion extracellular to periplasm (BZtex)
   benzoate [extracellular space] <-> benzoate [periplasm]

87. chenodeoxycholate diffusion extracellular to periplasm (C02528tex)
   chenodeoxycholate [extracellular space] <-> chenodeoxycholate [periplasm]

88. calcium(2+) diffusion extracellular to periplasm (CA2tex), EC 3.6.3.8
   calcium(2+) [extracellular space] <-> calcium(2+) [periplasm]

89. Calcium transport via proton antiport, irreversible, periplasmatic (CAt4ipp)
   calcium(2+) [periplasm] + H+ [cytosol] -> calcium(2+) [cytosol] + H+ [periplasm]

90. Cob(I)alamin diffusion extracellular to periplasm (CBL1tex)
   Cob(I)alamin [extracellular space] <-> Cob(I)alamin [periplasm]

91. Cob(1)alamin transport via ABC system, periplasmatic (CBL1abcpp), EC 3.6.3.33
   ATP [cytosol] + Cob(I)alamin [periplasm] + H2O [cytosol] -> ADP [cytosol] + Cob(I)alamin [cytosol] + H+ [cytosol] + phosphate [cytosol]

92. Cobalamin secretion, periplasmatic (CBl1tepp)
   Cob(I)alamin [cytosol] -> Cob(I)alamin [periplasm]

93. Cob(II)alamin diffusion extracellular to periplasm (CBL2tex)
   Cob(II)alamin [extracellular space] <-> Cob(II)alamin [periplasm]

94. Cob(II)alamin transport via ABC system, periplasmatic (CBL2abcpp)
   ATP [cytosol] + Cob(II)alamin [periplasm] + H2O [cytosol] -> ADP [cytosol] + Cob(II)alamin [cytosol] + H+ [cytosol] + phosphate [cytosol]

95. Release of B12 by SIMPle Diffusion, periplasmatic (CBLTDepp)
   Adenosylcobalamin [cytosol] -> Adenosylcobalamin [periplasm]

96. cadmium transport out via ABC system, periplasmatic (CD2abc1pp)
   ATP [cytosol] + Cadmium [cytosol] + H2O [cytosol] -> ADP [cytosol] + Cadmium [periplasm] + H+ [cytosol] + phosphate [cytosol]

97. Cadmium diffusion extracellular to periplasm (CD2tex)
   Cadmium [extracellular space] <-> Cadmium [periplasm]

98. L-cysteinylglycine diffusion extracellular to periplasm (CGLYtex)
   L-cysteinylglycine [extracellular space] <-> L-cysteinylglycine [periplasm]

99. L-cysteinylglycine transport via ABC system, periplasmatic (CGLYabcpp)
   ATP [cytosol] + L-cysteinylglycine [periplasm] + H2O [cytosol] -> ADP [cytosol] + L-cysteinylglycine [cytosol] + H+ [cytosol] + phosphate [cytosol]

100. Chloramphenicol diffusion extracellular to periplasm (CHLPHNCLtex)
   Chloramphenicol [extracellular space] <-> Chloramphenicol [periplasm]

101. Cholate diffusion extracellular to periplasm (CHOLATEtex)
   Cholate [extracellular space] <-> Cholate [periplasm]

102. Citrate diffusion extracellular to periplasm (CITtex)
   Citrate [extracellular space] <-> Citrate [periplasm]

103. citrate transport in via proton symport, periplasmatic (CITt2pp)
   Citrate [periplasm] + H+ [periplasm] -> Citrate [cytosol] + H+ [cytosol]

104. Citrate transport via succinate antiport, periplasmatic (CITt7pp)
   Citrate [periplasm] + Succinate [cytosol] <-> Citrate [cytosol] + Succinate [periplasm]

105. succinate transport via proton symport (2 H), periplasmatic (SUCCt2_2pp)
   2 H+ [periplasm] + Succinate [periplasm] -> 2 H+ [cytosol] + Succinate [cytosol]

106. Succinate transport via diffusion, periplasmatic (SUCCtpp)
   Succinate [cytosol] <-> Succinate [periplasm]

107. Succintate transport via proton symport (3 H), periplasmatic (SUCCt2_3pp)
   3 H+ [periplasm] + Succinate [periplasm] -> 3 H+ [cytosol] + Succinate [cytosol]

108. Succinate diffusion extracellular to periplasm (SUCCtex)
   Succinate [extracellular space] <-> Succinate [periplasm]

109. Chloride diffusion extracellular to periplasm (CLtex)
   Chloride [extracellular space] <-> Chloride [periplasm]

110. Major Facilitator(MFS) TCDB:2.A.1.14.6, periplasmatic (r2137pp)
   Chloride [periplasm] <-> Chloride [cytosol]

111. carbon dioxide diffusion extracellular to periplasm (CO2tex)
   CO2 [extracellular space] <-> CO2 [periplasm]

112. CO2 Transporter via Diffusion, periplasmatic (CO2tpp)
   CO2 [periplasm] <-> CO2 [cytosol]

113. Co2+ diffusion extracellular to periplasm (COBALT2tex)
   Co2+ [extracellular space] <-> Co2+ [periplasm]

114. cobalt transport in/out via permease (no H+), periplasmatic (COBALTt5pp)
   Co2+ [cytosol] <-> Co2+ [periplasm]

115. L-Carnitine diffusion extracellular to periplasm (CRNtex)
   L-Carnitine [extracellular space] <-> L-Carnitine [periplasm]

116. Carnitine/butyrobetaine antiporter, periplasmatic (CRNt7pp)
   L-Carnitine [periplasm] + gamma-butyrobetaine [cytosol] <-> L-Carnitine [cytosol] + gamma-butyrobetaine [periplasm]

117. gamma-butyrobetaine diffusion extracellular to periplasm (GBBTNtex)
   gamma-butyrobetaine [extracellular space] <-> gamma-butyrobetaine [periplasm]

118. cytosine diffusion extracellular to periplasm (CSNtex)
   cytosine [extracellular space] <-> cytosine [periplasm]

119. cytosine transport in via proton symport, periplasmatic (CSNt2pp)
   cytosine [periplasm] + H+ [periplasm] -> cytosine [cytosol] + H+ [cytosol]

120. crotonobetaine diffusion extracellular to periplasm (CTBTtex)
   crotonobetaine [extracellular space] <-> crotonobetaine [periplasm]

121. Crotonobetaine transport, periplasmatic (CTBTtpp)
   crotonobetaine [cytosol] -> crotonobetaine [periplasm]

122. Cu2+ diffusion extracellular to periplasm (CU2tex)
   Cu2+ [extracellular space] <-> Cu2+ [periplasm]

123. Copper transport via ABC system, periplasmatic (Cuabcpp)
   ATP [cytosol] + Cu2+ [periplasm] + H2O [cytosol] -> ADP [cytosol] + Cu2+ [cytosol] + H+ [cytosol] + phosphate [cytosol]

124. Copper export via ATPase, periplasmatic (Cut1pp)
   ATP [cytosol] + Cu2+ [cytosol] + H2O [cytosol] -> ADP [cytosol] + Cu2+ [periplasm] + H+ [cytosol] + phosphate [cytosol]

125. L-cysteine diffusion extracellular to periplasm (CYS_Ltex)
   L-cysteine [extracellular space] <-> L-cysteine [periplasm]

126. L-cysteine reversible transport via proton symport, periplasmatic (CYSt2rpp)
   L-cysteine [periplasm] + H+ [periplasm] <-> L-cysteine [cytosol] + H+ [cytosol]

127. Cytidine diffusion extracellular to periplasm (CYTDtex)
   Cytidine [extracellular space] <-> Cytidine [periplasm]

128. Cytidine Transport in via Proton Symport, Reversible, periplasmatic (CYTDt2rpp)
   Cytidine [periplasm] + H+ [periplasm] <-> Cytidine [cytosol] + H+ [cytosol]

129. Clonazepam diffusion extracellular to periplasm (CZPtex)
   Clonazepam [extracellular space] <-> Clonazepam [periplasm]

130. 2-deoxyadenosine diffusion extracellular to periplasm (DAD_2tex)
   2-deoxyadenosine [extracellular space] <-> 2-deoxyadenosine [periplasm]

131. deoxyadenosine transport in via proton symport reversible, periplasmatic (DADNt2rpp)
   2-deoxyadenosine [periplasm] + H+ [periplasm] <-> 2-deoxyadenosine [cytosol] + H+ [cytosol]

132. deoxycholic acid diffusion extracellular to periplasm (DCHACtex)
   deoxycholic acid [extracellular space] <-> deoxycholic acid [periplasm]

133. Deoxycytidine diffusion extracellular to periplasm (DCYTtex)
   Deoxycytidine [extracellular space] <-> Deoxycytidine [periplasm]

134. deoxycytidine transport in via proton symport reversible, periplasmatic (DCYTt2rpp)
   Deoxycytidine [periplasm] + H+ [periplasm] <-> Deoxycytidine [cytosol] + H+ [cytosol]

135. Gemcitabine diffusion extracellular to periplasm (DFDCYTDtex)
   Gemcitabine [extracellular space] <-> Gemcitabine [periplasm]

136. Cytidine Deaminase (Gemcitabine), periplasmatic (DFDCYTDDepp)
   Gemcitabine + H2O + H+ -> 2,2-Difluorodeoxyuridine + Ammonium  (periplasm)

137. 2,2-Difluorodeoxyuridine diffusion extracellular to periplasm (DFDURItex)
   2,2-Difluorodeoxyuridine [extracellular space] <-> 2,2-Difluorodeoxyuridine [periplasm]

138. glycochenodeoxycholate diffusion extracellular to periplasm (DGCHOLtex)
   glycochenodeoxycholate [extracellular space] <-> glycochenodeoxycholate [periplasm]

139. Deoxyguanosine diffusion extracellular to periplasm (DGSNtex)
   Deoxyguanosine [extracellular space] <-> Deoxyguanosine [periplasm]

140. deoxyguanosine transport in via proton symport, periplasmatic (DGSNt2pp)
   Deoxyguanosine [periplasm] + H+ [periplasm] -> Deoxyguanosine [cytosol] + H+ [cytosol]

141. Deoxyinosine diffusion extracellular to periplasm (DINtex)
   Deoxyinosine [extracellular space] <-> Deoxyinosine [periplasm]

142. deoxyinosine transport in via proton symport, periplasmatic (DINSt2pp)
   Deoxyinosine [periplasm] + H+ [periplasm] -> Deoxyinosine [cytosol] + H+ [cytosol]

143. Dimethyl sulfoxide diffusion extracellular to periplasm (DMSOtex)
   Dimethyl sulfoxide [extracellular space] <-> Dimethyl sulfoxide [periplasm]

144. Dimethyl sulfide diffusion extracellular to periplasm (DMStex)
   Dimethyl sulfide [extracellular space] <-> Dimethyl sulfide [periplasm]

145. 2-deoxy-D-ribose diffusion extracellular to periplasm (DRIBtex)
   2-deoxy-D-ribose [extracellular space] <-> 2-deoxy-D-ribose [periplasm]

146. Deoxyribose transport via ABC system, periplasmatic (DRIBabcpp)
   ATP [cytosol] + 2-deoxy-D-ribose [periplasm] + H2O [cytosol] -> ADP [cytosol] + 2-deoxy-D-ribose [cytosol] + H+ [cytosol] + phosphate [cytosol]

147. Deoxyuridine diffusion extracellular to periplasm (DURItex)
   Deoxyuridine [extracellular space] <-> Deoxyuridine [periplasm]

148. deoxyuridine transport in via proton symport, periplasmatic (DURIt2pp)
   Deoxyuridine [periplasm] + H+ [periplasm] -> Deoxyuridine [cytosol] + H+ [cytosol]

149. etha[c] diffusion extracellular to periplasm (ETHAtex)
   Ethanolamine [extracellular space] <-> Ethanolamine [periplasm]

150. Ethanolamine transport in via proton symport, periplasmatic (ETHAt2pp)
   Ethanolamine [periplasm] + H+ [periplasm] -> Ethanolamine [cytosol] + H+ [cytosol]

151. ethanol diffusion extracellular to periplasm (ETOHtex)
   Ethanol [extracellular space] <-> Ethanol [periplasm]

152. ethanol reversible transport via proton symport, periplasmatic (ETOHt2rpp)
   Ethanol [periplasm] + H+ [periplasm] <-> Ethanol [cytosol] + H+ [cytosol]

153. 5-Fluorocytosine diffusion extracellular to periplasm (FCSNtex)
   5-Fluorocytosine [extracellular space] <-> 5-Fluorocytosine [periplasm]

154. 5-fluorocytosine transport via Faciliated Diffusion, periplasmatic (FCSNtpp)
   5-Fluorocytosine [periplasm] <-> 5-Fluorocytosine [cytosol]

155. Fe2+ diffusion extracellular to periplasm (FE2tex)
   Fe2+ [extracellular space] <-> Fe2+ [periplasm]

156. iron (II) transport via ABC system, periplasmatic (FE2abcpp)
   ATP [cytosol] + Fe2+ [periplasm] + H2O [cytosol] -> ADP [cytosol] + Fe2+ [cytosol] + H+ [cytosol] + phosphate [cytosol]

157. Fe3+ diffusion extracellular to periplasm (FE3tex)
   Fe3+ [extracellular space] <-> Fe3+ [periplasm]

158. iron (III) transport via ABC system, periplasmatic (FE3abcpp), EC 3.6.3.30
   ATP [cytosol] + Fe3+ [periplasm] + H2O [cytosol] -> ADP [cytosol] + Fe3+ [cytosol] + H+ [cytosol] + phosphate [cytosol]

159. Ferrichrome diffusion extracellular to periplasm (FECRMtex)
   Ferrichrome [extracellular space] <-> Ferrichrome [periplasm]

160. Ferrichrome transport via ABC module, periplasmatic (FECRMabcpp), EC 3.6.3.34
   ATP [cytosol] + Ferrichrome [periplasm] + H2O [cytosol] -> ADP [cytosol] + Ferrichrome [cytosol] + H+ [cytosol] + phosphate [cytosol]

161. Formate diffusion extracellular to periplasm (FORtex)
   Formate [extracellular space] <-> Formate [periplasm]

162. formate transport in via proton symport, periplasmatic (FORt2rpp)
   Formate [periplasm] + H+ [periplasm] <-> Formate [cytosol] + H+ [cytosol]

163. D-Fructose diffusion extracellular to periplasm (FRUtex)
   D-Fructose [extracellular space] <-> D-Fructose [periplasm]

164. D-fructose transport via PEP:Pyr PTS, periplasmatic (FRUptspp)
   D-Fructose [periplasm] + Phosphoenolpyruvate [cytosol] -> D-Fructose 1-phosphate [cytosol] + Pyruvate [cytosol]

165. L-Fucose 1-phosphate diffusion extracellular to periplasm (FUC1P_Ltex)
   L-Fucose 1-phosphate [extracellular space] <-> L-Fucose 1-phosphate [periplasm]

166. Fucose 1-phosphate transport via phosphate antiport, periplasmatic (F1PPtpp)
   L-Fucose 1-phosphate [periplasm] + 2 phosphate [cytosol] <-> L-Fucose 1-phosphate [cytosol] + 2 phosphate [periplasm]

167. L-fucose diffusion extracellular to periplasm (FUC_Ltex)
   L-fucose [extracellular space] <-> L-fucose [periplasm]

168. L-fucose transport via proton symport (2 per proton), periplasmatic (FUCt2_1pp)
   2 L-fucose [periplasm] + H+ [periplasm] <-> 2 L-fucose [cytosol] + H+ [cytosol]

169. Fumarate diffusion extracellular to periplasm (FUMtex)
   Fumarate [extracellular space] <-> Fumarate [periplasm]

170. Fumarate transport via proton symport (2 H), periplasmatic (FUMt2_2pp)
   Fumarate [periplasm] + 2 H+ [periplasm] -> Fumarate [cytosol] + 2 H+ [cytosol]

171. fumarate reversible transport via symport, periplasmatic (FUMt2rpp)
   Fumarate [periplasm] + H+ [periplasm] <-> Fumarate [cytosol] + H+ [cytosol]

172. D-Glucose 6-phosphate diffusion extracellular to periplasm (G6Ptex)
   D-Glucose 6-phosphate [extracellular space] <-> D-Glucose 6-phosphate [periplasm]

173. Glucose-6-phosphate transport via phosphate antiport, periplasmatic (G6Pt6_2pp)
   D-Glucose 6-phosphate [periplasm] + 2 phosphate [cytosol] -> D-Glucose 6-phosphate [cytosol] + 2 phosphate [periplasm]

174. D-Galactarate diffusion extracellular to periplasm (GALCT_Dtex)
   D-Galactarate [extracellular space] <-> D-Galactarate [periplasm]

175. galactarate transport in via proton symport, periplasmatic (GALACtpp)
   D-Galactarate [periplasm] + H+ [periplasm] <-> D-Galactarate [cytosol] + H+ [cytosol]

176. galactitol diffusion extracellular to periplasm (GALTtex)
   galactitol [extracellular space] <-> galactitol [periplasm]

177. Galactitol transport via PEP:Pyr PTS, periplasmatic (GALTptspp)
   galactitol [periplasm] + Phosphoenolpyruvate [cytosol] -> Galactitol 1-phosphate [cytosol] + Pyruvate [cytosol]

178. galacturonate transport in via proton symport, periplasmatic (GALURt2rpp)
   D-Galacturonate [cytosol] + H+ [cytosol] <-> D-Galacturonate [periplasm] + H+ [periplasm]

179. D-Galacturonate diffusion extracellular to periplasm (GALURtex)
   D-Galacturonate [extracellular space] <-> D-Galacturonate [periplasm]

180. D-Galactose diffusion extracellular to periplasm (GALtex)
   D-Galactose [extracellular space] <-> D-Galactose [periplasm]

181. D-galactose transport via ABC system, periplasmatic (GALabcpp), EC 3.6.3.17
   ATP [cytosol] + D-Galactose [periplasm] + H2O [cytosol] -> ADP [cytosol] + D-Galactose [cytosol] + H+ [cytosol] + phosphate [cytosol]

182. D-Galactose Transport via Proton Symport, periplasmatic (GALt2_2pp)
   D-Galactose [periplasm] + 2 H+ [periplasm] <-> D-Galactose [cytosol] + 2 H+ [cytosol]

183. D-Glucosamine diffusion extracellular to periplasm (GAMtex)
   D-Glucosamine [extracellular space] <-> D-Glucosamine [periplasm]

184. D-glucosamine transport via PEP:Pyr PTS, periplasmatic (GAMptspp)
   D-Glucosamine [periplasm] + Phosphoenolpyruvate [cytosol] -> D-Glucosamine 6-phosphate [cytosol] + Pyruvate [cytosol]

185. glucosamine transport (proton symport), periplasmatic (GAMt2rpp)
   D-Glucosamine [periplasm] + H+ [periplasm] <-> D-Glucosamine [cytosol] + H+ [cytosol]

186. gamma-butyrobetaine transport, periplasmatic (GBBTNtpp)
   gamma-butyrobetaine [cytosol] -> gamma-butyrobetaine [periplasm]

187. glycolaldehyde diffusion extracellular to periplasm (GCALDtex)
   glycolaldehyde [extracellular space] <-> glycolaldehyde [periplasm]

188. Glycoaldehydye reversible transport, periplasmatic (GCALDtpp)
   glycolaldehyde [periplasm] <-> glycolaldehyde [cytosol]

189. Glycocholate diffusion extracellular to periplasm (GCHOLAtex)
   glycocholate [extracellular space] <-> glycocholate [periplasm]

190. D-gluconate diffusion extracellular to periplasm (GLCNtex)
   D-gluconate [extracellular space] <-> D-gluconate [periplasm]

191. D-gluconate transport via proton symport, reversible, periplasmatic (GLCNt2rpp)
   D-gluconate [periplasm] + H+ [periplasm] <-> D-gluconate [cytosol] + H+ [cytosol]

192. D-glucarate(2-) diffusion extracellular to periplasm (GLCRtex)
   D-glucarate(2-) [extracellular space] <-> D-glucarate(2-) [periplasm]

193. glucarate transport in via proton symport, periplasmatic (GLCRt2pp)
   D-glucarate(2-) [periplasm] + H+ [periplasm] <-> D-glucarate(2-) [cytosol] + H+ [cytosol]

194. D-glucuronate diffusion extracellular to periplasm (GLCURtex)
   D-glucuronate [extracellular space] <-> D-glucuronate [periplasm]

195. glucuronate transport in via proton symport, periplasmatic (GLCURt2rpp)
   D-glucuronate [periplasm] + H+ [periplasm] <-> D-glucuronate [cytosol] + H+ [cytosol]

196. D-glucose diffusion extracellular to periplasm (GLC_Dtex)
   D-glucose [extracellular space] <-> D-glucose [periplasm]

197. D-glucose transport via ABC system, periplasmatic (GLCabcpp), EC 3.6.3.17
   ATP [cytosol] + D-glucose [periplasm] + H2O [cytosol] -> ADP [cytosol] + D-glucose [cytosol] + H+ [cytosol] + phosphate [cytosol]

198. D-glucose transport via PEP:Pyr PTS, periplasmatic (GLCptspp)
   D-glucose [periplasm] + Phosphoenolpyruvate [cytosol] -> D-Glucose 6-phosphate [cytosol] + Pyruvate [cytosol]

199. D-glucose transport in via proton symport, periplasmatic (GLCt2pp)
   D-glucose [periplasm] + H+ [periplasm] -> D-glucose [cytosol] + H+ [cytosol]

200. L-glutamine diffusion extracellular to periplasm (GLN_Ltex)
   L-glutamine [extracellular space] <-> L-glutamine [periplasm]

201. L-glutamine transport via ABC system, periplasmatic (GLNabcpp), EC 3.6.3.21
   ATP [cytosol] + L-glutamine [periplasm] + H2O [cytosol] -> ADP [cytosol] + L-glutamine [cytosol] + H+ [cytosol] + phosphate [cytosol]

202. L-glutamate diffusion extracellular to periplasm (GLU_Ltex)
   L-glutamate [extracellular space] <-> L-glutamate [periplasm]

203. L-glutamate transport via ABC system, periplasmatic (GLUabcpp), EC 3.6.3.21
   ATP [cytosol] + L-glutamate [periplasm] + H2O [cytosol] -> ADP [cytosol] + L-glutamate [cytosol] + H+ [cytosol] + phosphate [cytosol]

204. L-glutamate transport via proton symport, reversible, periplasmatic (GLUt2rpp)
   L-glutamate [periplasm] + H+ [periplasm] <-> L-glutamate [cytosol] + H+ [cytosol]

205. Major Facilitator (Mfs) Tcdb:2.A.18.6.3, periplasmatic (r1144pp)
   L-glutamate [periplasm] + Sodium [periplasm] -> L-glutamate [cytosol] + Sodium [cytosol]

206. Glycyl-L-asparagine diffusion extracellular to periplasm (GLYASNtex)
   Glycyl-L-asparagine [extracellular space] <-> Glycyl-L-asparagine [periplasm]

207. Glycyl-L-asparagine transport via ABC system, periplasmatic (GLYASNabcpp)
   ATP [cytosol] + Glycyl-L-asparagine [periplasm] + H2O [cytosol] -> ADP [cytosol] + Glycyl-L-asparagine [cytosol] + H+ [cytosol] + phosphate [cytosol]

208. Glycyl-L-aspartate diffusion extracellular to periplasm (GLYASPtex)
   Glycyl-L-aspartate [extracellular space] <-> Glycyl-L-aspartate [periplasm]

209. Glycyl-L-aspartate transport via ABC system, periplasmatic (GLYASPabcpp)
   ATP [cytosol] + Glycyl-L-aspartate [periplasm] + H2O [cytosol] -> ADP [cytosol] + Glycyl-L-aspartate [cytosol] + H+ [cytosol] + phosphate [cytosol]

210. glycine betaine diffusion extracellular to periplasm (GLYBtex)
   glycine betaine [extracellular space] <-> glycine betaine [periplasm]

211. Glycine betaine transport via ABC system, periplasmatic (GLYBabcpp)
   ATP [cytosol] + glycine betaine [periplasm] + H2O [cytosol] -> ADP [cytosol] + glycine betaine [cytosol] + H+ [cytosol] + phosphate [cytosol]

212. Glycerol 3-phosphate diffusion extracellular to periplasm (GLYC3Ptex)
   Glycerol 3-phosphate [extracellular space] <-> Glycerol 3-phosphate [periplasm]

213. sn-Glycerol 3-phosphate transport via ABC system, periplasmatic (GLYC3Pabcpp), EC 3.6.3.20
   ATP [cytosol] + Glycerol 3-phosphate [periplasm] + H2O [cytosol] -> ADP [cytosol] + Glycerol 3-phosphate [cytosol] + H+ [cytosol] + phosphate [cytosol]

214. glycerol-3-phosphate transport in via proton symport irreversible, periplasmatic (GLYC3Ptipp)
   Glycerol 3-phosphate [periplasm] + H+ [periplasm] -> Glycerol 3-phosphate [cytosol] + H+ [cytosol]